Lightreactions in an organism or community that the file does not name (part 12 of 12)
Subsystem of Model Exported from COBRA Toolbox (emilpaulitz/PCM), a genome-scale metabolic model of an organism or community that the file does not name. It holds 7 reactions and 102 genes.

(continued) ATZin9_CG10940 and AtCg00070 and AtCg00080 and AtCg00220 and AtCg00270 and AtCg00300 and AtCg00550 and AtCg00560 and AtCg00570 and AtCg00580 and AtCg00690 and AtCg00700 and ATZin9_1G15510 and ATZin9_1G42340 and ATZin9_1G59980 and ATZin9_1G70640 and ATZin9_2G15290 and ATZin9_2G30920 and ATZin9_3G30300 and ATZin9_3G46220 and ATZin9_4G14790) or (ATZin9_CG10040 and ATZin9_CG10200 and ATZin9_CG10790 and ATZin9_CG10800 and AtCg00070 and AtCg00080 and AtCg00220 and AtCg00270 and AtCg00300 and AtCg00550 and AtCg00560 and AtCg00570 and AtCg00580 and AtCg00690 and AtCg00700 and ATZin9_1G15510 and ATZin9_1G42340 and ATZin9_1G59980 and ATZin9_1G70640 and ATZin9_2G15290 and ATZin9_2G30920 and ATZin9_3G30300 and ATZin9_3G46220 and ATZin9_4G14790) or (ATZin9_CG10140 and ATZin9_CG10200 and ATZin9_CG10550 and ATZin9_CG10930 and AtCg00070 and AtCg00080 and AtCg00220 and AtCg00270 and AtCg00300 and AtCg00550 and AtCg00560 and AtCg00570 and AtCg00580 and AtCg00690 and AtCg00700 and ATZin9_1G15510 and ATZin9_1G42340 and ATZin9_1G59980 and ATZin9_1G70640 and ATZin9_2G15290 and ATZin9_2G30920 and ATZin9_3G30300 and ATZin9_3G46220 and ATZin9_4G14790) or (ATZin9_CG10140 and ATZin9_CG10200 and ATZin9_CG10540 and ATZin9_CG10940 and AtCg00070 and AtCg00080 and AtCg00220 and AtCg00270 and AtCg00300 and AtCg00550 and AtCg00560 and AtCg00570 and AtCg00580 and AtCg00690 and AtCg00700 and ATZin9_1G15510 and ATZin9_1G42340 and ATZin9_1G59980 and ATZin9_1G70640 and ATZin9_2G15290 and ATZin9_2G30920 and ATZin9_3G30300 and ATZin9_3G46220 and ATZin9_4G14790) or (ATZin9_CG10040 and ATZin9_CG10440 and ATZin9_CG10550 and ATZin9_CG10790 and AtCg00070 and AtCg00080 and AtCg00220 and AtCg00270 and AtCg00300 and AtCg00550 and AtCg00560 and AtCg00570 and AtCg00580 and AtCg00690 and AtCg00700 and ATZin9_1G15510 and ATZin9_1G42340 and ATZin9_1G59980 and ATZin9_1G70640 and ATZin9_2G15290 and ATZin9_2G30920 and ATZin9_3G30300 and ATZin9_3G46220 and ATZin9_4G14790) or (ATZin9_CG10040 and ATZin9_CG10440 and ATZin9_CG10540 and ATZin9_CG10800 and AtCg00070 and AtCg00080 and AtCg00220 and AtCg00270 and AtCg00300 and AtCg00550 and AtCg00560 and AtCg00570 and AtCg00580 and AtCg00690 and AtCg00700 and ATZin9_1G15510 and ATZin9_1G42340 and ATZin9_1G59980 and ATZin9_1G70640 and ATZin9_2G15290 and ATZin9_2G30920 and ATZin9_3G30300 and ATZin9_3G46220 and ATZin9_4G14790) or (ATZin9_CG10140 and ATZin9_CG10330 and ATZin9_CG10440 and ATZin9_CG10860 and AtCg00070 and AtCg00080 and AtCg00220 and AtCg00270 and AtCg00300 and AtCg00550 and AtCg00560 and AtCg00570 and AtCg00580 and AtCg00690 and AtCg00700 and ATZin9_1G15510 and ATZin9_1G42340 and ATZin9_1G59980 and ATZin9_1G70640 and ATZin9_2G15290 and ATZin9_2G30920 and ATZin9_3G30300 and ATZin9_3G46220 and ATZin9_4G14790) or (ATZin9_CG10140 and ATZin9_CG10320 and ATZin9_CG10440 and ATZin9_CG10870 and AtCg00070 and AtCg00080 and AtCg00220 and AtCg00270 and AtCg00300 and AtCg00550 and AtCg00560 and AtCg00570 and AtCg00580 and AtCg00690 and AtCg00700 and ATZin9_1G15510 and ATZin9_1G42340 and ATZin9_1G59980 and ATZin9_1G70640 and ATZin9_2G15290 and ATZin9_2G30920 and ATZin9_3G30300 and ATZin9_3G46220 and ATZin9_4G14790) or (ATZin9_CG10140 and ATZin9_CG10200 and ATZin9_CG10550 and ATZin9_CG10860 and AtCg00070 and AtCg00080 and AtCg00220 and AtCg00270 and AtCg00300 and AtCg00550 and AtCg00560 and AtCg00570 and AtCg00580 and AtCg00690 and AtCg00700 and ATZin9_1G15510 and ATZin9_1G42340 and ATZin9_1G59980 and ATZin9_1G70640 and ATZin9_2G15290 and ATZin9_2G30920 and ATZin9_3G30300 and ATZin9_3G46220 and ATZin9_4G14790) or (ATZin9_CG10140 and ATZin9_CG10200 and ATZin9_CG10540 and ATZin9_CG10870 and AtCg00070 and AtCg00080 and AtCg00220 and AtCg00270 and AtCg00300 and AtCg00550 and AtCg00560 and AtCg00570 and AtCg00580 and AtCg00690 and AtCg00700 and ATZin9_1G15510 and ATZin9_1G42340 and ATZin9_1G59980 and ATZin9_1G70640 and ATZin9_2G15290 and ATZin9_2G30920 and ATZin9_3G30300 and ATZin9_3G46220 and ATZin9_4G14790) or (ATZin9_CG10040 and ATZin9_CG10330 and ATZin9_CG10440 and ATZin9_CG10930 and AtCg00070 and AtCg00080 and AtCg00220 and AtCg00270 and AtCg00300 and AtCg00550 and AtCg00560 and AtCg00570 and AtCg00580 and AtCg00690 and AtCg00700 and ATZin9_1G15510 and ATZin9_1G42340 and ATZin9_1G59980 and ATZin9_1G70640 and ATZin9_2G15290 and ATZin9_2G30920 and ATZin9_3G30300 and ATZin9_3G46220 and ATZin9_4G14790) or (ATZin9_CG10040 and ATZin9_CG10320 and ATZin9_CG10440 and ATZin9_CG10940 and AtCg00070 and AtCg00080 and AtCg00220 and AtCg00270 and AtCg00300 and AtCg00550 and AtCg00560 and AtCg00570 and AtCg00580 and AtCg00690 and AtCg00700 and ATZin9_1G15510 and ATZin9_1G42340 and ATZin9_1G59980 and ATZin9_1G70640 and ATZin9_2G15290 and ATZin9_2G30920 and ATZin9_3G30300 and ATZin9_3G46220 and ATZin9_4G14790) or (ATZin9_CG10040 and ATZin9_CG10200 and ATZin9_CG10550 and ATZin9_CG10930 and AtCg00070 and AtCg00080 and AtCg00220 and AtCg00270 and AtCg00300 and AtCg00550 and AtCg00560 and AtCg00570 and AtCg00580 and AtCg00690 and AtCg00700 and ATZin9_1G15510 and ATZin9_1G42340 and ATZin9_1G59980 and ATZin9_1G70640 and ATZin9_2G15290 and ATZin9_2G30920 and ATZin9_3G30300 and ATZin9_3G46220 and ATZin9_4G14790) or (ATZin9_CG10040 and ATZin9_CG10200 and ATZin9_CG10540 and ATZin9_CG10940 and AtCg00070 and AtCg00080 and AtCg00220 and AtCg00270 and AtCg00300 and AtCg00550 and AtCg00560 and AtCg00570 and AtCg00580 and AtCg00690 and AtCg00700 and ATZin9_1G15510 and ATZin9_1G42340 and ATZin9_1G59980 and ATZin9_1G70640 and ATZin9_2G15290 and ATZin9_2G30920 and ATZin9_3G30300 and ATZin9_3G46220 and ATZin9_4G14790) or (ATZin9_CG10140 and ATZin9_CG10330 and ATZin9_CG10440 and ATZin9_CG10790 and AtCg00070 and AtCg00080 and AtCg00220 and AtCg00270 and AtCg00300 and AtCg00550 and AtCg00560 and AtCg00570 and AtCg00580 and AtCg00690 and AtCg00700 and ATZin9_1G15510 and ATZin9_1G42340 and ATZin9_1G59980 and ATZin9_1G70640 and ATZin9_2G15290 and ATZin9_2G30920 and ATZin9_3G30300 and ATZin9_3G46220 and ATZin9_4G14790) or (ATZin9_CG10140 and ATZin9_CG10320 and ATZin9_CG10440 and ATZin9_CG10800 and AtCg00070 and AtCg00080 and AtCg00220 and AtCg00270 and AtCg00300 and AtCg00550 and AtCg00560 and AtCg00570 and AtCg00580 and AtCg00690 and AtCg00700 and ATZin9_1G15510 and ATZin9_1G42340 and ATZin9_1G59980 and ATZin9_1G70640 and ATZin9_2G15290 and ATZin9_2G30920 and ATZin9_3G30300 and ATZin9_3G46220 and ATZin9_4G14790) or (ATZin9_CG10140 and ATZin9_CG10200 and ATZin9_CG10550 and ATZin9_CG10790 and AtCg00070 and AtCg00080 and AtCg00220 and AtCg00270 and AtCg00300 and AtCg00550 and AtCg00560 and AtCg00570 and AtCg00580 and AtCg00690 and AtCg00700 and ATZin9_1G15510 and ATZin9_1G42340 and ATZin9_1G59980 and ATZin9_1G70640 and ATZin9_2G15290 and ATZin9_2G30920 and ATZin9_3G30300 and ATZin9_3G46220 and ATZin9_4G14790) or (ATZin9_CG10140 and ATZin9_CG10200 and ATZin9_CG10540 and ATZin9_CG10800 and AtCg00070 and AtCg00080 and AtCg00220 and AtCg00270 and AtCg00300 and AtCg00550 and AtCg00560 and AtCg00570 and AtCg00580 and AtCg00690 and AtCg00700 and ATZin9_1G15510 and ATZin9_1G42340 and ATZin9_1G59980 and ATZin9_1G70640 and ATZin9_2G15290 and ATZin9_2G30920 and ATZin9_3G30300 and ATZin9_3G46220 and ATZin9_4G14790) or (ATZin9_CG10140 and ATZin9_CG10440 and ATZin9_CG10540 and ATZin9_CG10550 and AtCg00070 and AtCg00080 and AtCg00220 and AtCg00270 and AtCg00300 and AtCg00550 and AtCg00560 and AtCg00570 and AtCg00580 and AtCg00690 and AtCg00700 and ATZin9_1G15510 and ATZin9_1G42340 and ATZin9_1G59980 and ATZin9_1G70640 and ATZin9_2G15290 and ATZin9_2G30920 and ATZin9_3G30300 and ATZin9_3G46220 and ATZin9_4G14790) or (ATZin9_CG10040 and ATZin9_CG10330 and ATZin9_CG10440 and ATZin9_CG10860 and AtCg00070 and AtCg00080 and AtCg00220 and AtCg00270 and AtCg00300 and AtCg00550 and AtCg00560 and AtCg00570 and AtCg00580 and AtCg00690 and AtCg00700 and ATZin9_1G15510 and ATZin9_1G42340 and ATZin9_1G59980 and ATZin9_1G70640 and ATZin9_2G15290 and ATZin9_2G30920 and ATZin9_3G30300 and ATZin9_3G46220 and ATZin9_4G14790) or (ATZin9_CG10040 and ATZin9_CG10320 and ATZin9_CG10440 and ATZin9_CG10870 and AtCg00070 and AtCg00080 and AtCg00220 and AtCg00270 and AtCg00300 and AtCg00550 and AtCg00560 and AtCg00570 and AtCg00580 and AtCg00690 and AtCg00700 and ATZin9_1G15510 and ATZin9_1G42340 and ATZin9_1G59980 and ATZin9_1G70640 and ATZin9_2G15290 and ATZin9_2G30920 and ATZin9_3G30300 and ATZin9_3G46220 and ATZin9_4G14790) or (ATZin9_CG10040 and ATZin9_CG10200 and ATZin9_CG10550 and ATZin9_CG10860 and AtCg00070 and AtCg00080 and AtCg00220 and AtCg00270 and AtCg00300 and AtCg00550 and AtCg00560 and AtCg00570 and AtCg00580 and AtCg00690 and AtCg00700 and ATZin9_1G15510 and ATZin9_1G42340 and ATZin9_1G59980 and ATZin9_1G70640 and ATZin9_2G15290 and ATZin9_2G30920 and ATZin9_3G30300 and ATZin9_3G46220 and ATZin9_4G14790) or (ATZin9_CG10040 and ATZin9_CG10200 and ATZin9_CG10540 and ATZin9_CG10870 and AtCg00070 and AtCg00080 and AtCg00220 and AtCg00270 and AtCg00300 and AtCg00550 and AtCg00560 and AtCg00570 and AtCg00580 and AtCg00690 and AtCg00700 and ATZin9_1G15510 and ATZin9_1G42340 and ATZin9_1G59980 and ATZin9_1G70640 and ATZin9_2G15290 and ATZin9_2G30920 and ATZin9_3G30300 and ATZin9_3G46220 and ATZin9_4G14790) or (ATZin9_CG10140 and ATZin9_CG10200 and ATZin9_CG10330 and ATZin9_CG10930 and AtCg00070 and AtCg00080 and AtCg00220 and AtCg00270 and AtCg00300 and AtCg00550 and AtCg00560 and AtCg00570 and AtCg00580 and AtCg00690 and AtCg00700 and ATZin9_1G15510 and ATZin9_1G42340 and ATZin9_1G59980 and ATZin9_1G70640 and ATZin9_2G15290 and ATZin9_2G30920 and ATZin9_3G30300 and ATZin9_3G46220 and ATZin9_4G14790) or (ATZin9_CG10140 and ATZin9_CG10200 and ATZin9_CG10320 and ATZin9_CG10940 and AtCg00070 and AtCg00080 and AtCg00220 and AtCg00270 and AtCg00300 and AtCg00550 and AtCg00560 and AtCg00570 and AtCg00580 and AtCg00690 and AtCg00700 and ATZin9_1G15510 and ATZin9_1G42340 and ATZin9_1G59980 and ATZin9_1G70640 and ATZin9_2G15290 and ATZin9_2G30920 and ATZin9_3G30300 and ATZin9_3G46220 and ATZin9_4G14790) or (ATZin9_CG10040 and ATZin9_CG10330 and ATZin9_CG10440 and ATZin9_CG10790 and AtCg00070 and AtCg00080 and AtCg00220 and AtCg00270 and AtCg00300 and AtCg00550 and AtCg00560 and AtCg00570 and AtCg00580 and AtCg00690 and AtCg00700 and ATZin9_1G15510 and ATZin9_1G42340 and ATZin9_1G59980 and ATZin9_1G70640 and ATZin9_2G15290 and ATZin9_2G30920 and ATZin9_3G30300 and ATZin9_3G46220 and ATZin9_4G14790) or (ATZin9_CG10040 and ATZin9_CG10320 and ATZin9_CG10440 and ATZin9_CG10800 and AtCg00070 and AtCg00080 and AtCg00220 and AtCg00270 and AtCg00300 and AtCg00550 and AtCg00560 and AtCg00570 and AtCg00580 and AtCg00690 and AtCg00700 and ATZin9_1G15510 and ATZin9_1G42340 and ATZin9_1G59980 and ATZin9_1G70640 and ATZin9_2G15290 and ATZin9_2G30920 and ATZin9_3G30300 and ATZin9_3G46220 and ATZin9_4G14790) or (ATZin9_CG10040 and ATZin9_CG10200 and ATZin9_CG10550 and ATZin9_CG10790 and AtCg00070 and AtCg00080 and AtCg00220 and AtCg00270 and AtCg00300 and AtCg00550 and AtCg00560 and AtCg00570 and AtCg00580 and AtCg00690 and AtCg00700 and ATZin9_1G15510 and ATZin9_1G42340 and ATZin9_1G59980 and ATZin9_1G70640 and ATZin9_2G15290 and ATZin9_2G30920 and ATZin9_3G30300 and ATZin9_3G46220 and ATZin9_4G14790) or (ATZin9_CG10040 and ATZin9_CG10200 and ATZin9_CG10540 and ATZin9_CG10800 and AtCg00070 and AtCg00080 and AtCg00220 and AtCg00270 and AtCg00300 and AtCg00550 and AtCg00560 and AtCg00570 and AtCg00580 and AtCg00690 and AtCg00700 and ATZin9_1G15510 and ATZin9_1G42340 and ATZin9_1G59980 and ATZin9_1G70640 and ATZin9_2G15290 and ATZin9_2G30920 and ATZin9_3G30300 and ATZin9_3G46220 and ATZin9_4G14790) or (ATZin9_CG10040 and ATZin9_CG10440 and ATZin9_CG10540 and ATZin9_CG10550 and AtCg00070 and AtCg00080 and AtCg00220 and AtCg00270 and AtCg00300 and AtCg00550 and AtCg00560 and AtCg00570 and AtCg00580 and AtCg00690 and AtCg00700 and ATZin9_1G15510 and ATZin9_1G42340 and ATZin9_1G59980 and ATZin9_1G70640 and ATZin9_2G15290 and ATZin9_2G30920 and ATZin9_3G30300 and ATZin9_3G46220 and ATZin9_4G14790) or (ATZin9_CG10140 and ATZin9_CG10200 and ATZin9_CG10330 and ATZin9_CG10860 and AtCg00070 and AtCg00080 and AtCg00220 and AtCg00270 and AtCg00300 and AtCg00550 and AtCg00560 and AtCg00570 and AtCg00580 and AtCg00690 and AtCg00700 and ATZin9_1G15510 and ATZin9_1G42340 and ATZin9_1G59980 and ATZin9_1G70640 and ATZin9_2G15290 and ATZin9_2G30920 and ATZin9_3G30300 and ATZin9_3G46220 and ATZin9_4G14790) or (ATZin9_CG10140 and ATZin9_CG10200 and ATZin9_CG10320 and ATZin9_CG10870 and AtCg00070 and AtCg00080 and AtCg00220 and AtCg00270 and AtCg00300 and AtCg00550 and AtCg00560 and AtCg00570 and AtCg00580 and AtCg00690 and AtCg00700 and ATZin9_1G15510 and ATZin9_1G42340 and ATZin9_1G59980 and ATZin9_1G70640 and ATZin9_2G15290 and ATZin9_2G30920 and ATZin9_3G30300 and ATZin9_3G46220 and ATZin9_4G14790) or (ATZin9_CG10040 and ATZin9_CG10200 and ATZin9_CG10330 and ATZin9_CG10930 and AtCg00070 and AtCg00080 and AtCg00220 and AtCg00270 and AtCg00300 and AtCg00550 and AtCg00560 and AtCg00570 and AtCg00580 and AtCg00690 and AtCg00700 and ATZin9_1G15510 and ATZin9_1G42340 and ATZin9_1G59980 and ATZin9_1G70640 and ATZin9_2G15290 and ATZin9_2G30920 and ATZin9_3G30300 and ATZin9_3G46220 and ATZin9_4G14790) or (ATZin9_CG10040 and ATZin9_CG10200 and ATZin9_CG10320 and ATZin9_CG10940 and AtCg00070 and AtCg00080 and AtCg00220 and AtCg00270 and AtCg00300 and AtCg00550 and AtCg00560 and AtCg00570 and AtCg00580 and AtCg00690 and AtCg00700 and ATZin9_1G15510 and ATZin9_1G42340 and ATZin9_1G59980 and ATZin9_1G70640 and ATZin9_2G15290 and ATZin9_2G30920 and ATZin9_3G30300 and ATZin9_3G46220 and ATZin9_4G14790) or (ATZin9_CG10140 and ATZin9_CG10200 and ATZin9_CG10330 and ATZin9_CG10790 and AtCg00070 and AtCg00080 and AtCg00220 and AtCg00270 and AtCg00300 and AtCg00550 and AtCg00560 and AtCg00570 and AtCg00580 and AtCg00690 and AtCg00700 and ATZin9_1G15510 and ATZin9_1G42340 and ATZin9_1G59980 and ATZin9_1G70640 and ATZin9_2G15290 and ATZin9_2G30920 and ATZin9_3G30300 and ATZin9_3G46220 and ATZin9_4G14790) or (ATZin9_CG10140 and ATZin9_CG10200 and ATZin9_CG10320 and ATZin9_CG10800 and AtCg00070 and AtCg00080 and AtCg00220 and AtCg00270 and AtCg00300 and AtCg00550 and AtCg00560 and AtCg00570 and AtCg00580 and AtCg00690 and AtCg00700 and ATZin9_1G15510 and ATZin9_1G42340 and ATZin9_1G59980 and ATZin9_1G70640 and ATZin9_2G15290 and ATZin9_2G30920 and ATZin9_3G30300 and ATZin9_3G46220 and ATZin9_4G14790) or (ATZin9_CG10140 and ATZin9_CG10330 and ATZin9_CG10440 and ATZin9_CG10540 and AtCg00070 and AtCg00080 and AtCg00220 and AtCg00270 and AtCg00300 and AtCg00550 and AtCg00560 and AtCg00570 and AtCg00580 and AtCg00690 and AtCg00700 and ATZin9_1G15510 and ATZin9_1G42340 and ATZin9_1G59980 and ATZin9_1G70640 and ATZin9_2G15290 and ATZin9_2G30920 and ATZin9_3G30300 and ATZin9_3G46220 and ATZin9_4G14790) or (ATZin9_CG10140 and ATZin9_CG10320 and ATZin9_CG10440 and ATZin9_CG10550 and AtCg00070 and AtCg00080 and AtCg00220 and AtCg00270 and AtCg00300 and AtCg00550 and AtCg00560 and AtCg00570 and AtCg00580 and AtCg00690 and AtCg00700 and ATZin9_1G15510 and ATZin9_1G42340 and ATZin9_1G59980 and ATZin9_1G70640 and ATZin9_2G15290 and ATZin9_2G30920 and ATZin9_3G30300 and ATZin9_3G46220 and ATZin9_4G14790) or (ATZin9_CG10140 and ATZin9_CG10200 and ATZin9_CG10540 and ATZin9_CG10550 and AtCg00070 and AtCg00080 and AtCg00220 and AtCg00270 and AtCg00300 and AtCg00550 and AtCg00560 and AtCg00570 and AtCg00580 and AtCg00690 and AtCg00700 and ATZin9_1G15510 and ATZin9_1G42340 and ATZin9_1G59980 and ATZin9_1G70640 and ATZin9_2G15290 and ATZin9_2G30920 and ATZin9_3G30300 and ATZin9_3G46220 and ATZin9_4G14790) or (ATZin9_CG10040 and ATZin9_CG10200 and ATZin9_CG10330 and ATZin9_CG10860 and AtCg00070 and AtCg00080 and AtCg00220 and AtCg00270 and AtCg00300 and AtCg00550 and AtCg00560 and AtCg00570 and AtCg00580 and AtCg00690 and AtCg00700 and ATZin9_1G15510 and ATZin9_1G42340 and ATZin9_1G59980 and ATZin9_1G70640 and ATZin9_2G15290 and ATZin9_2G30920 and ATZin9_3G30300 and ATZin9_3G46220 and ATZin9_4G14790) or (ATZin9_CG10040 and ATZin9_CG10200 and ATZin9_CG10320 and ATZin9_CG10870 and AtCg00070 and AtCg00080 and AtCg00220 and AtCg00270 and AtCg00300 and AtCg00550 and AtCg00560 and AtCg00570 and AtCg00580 and AtCg00690 and AtCg00700 and ATZin9_1G15510 and ATZin9_1G42340 and ATZin9_1G59980 and ATZin9_1G70640 and ATZin9_2G15290 and ATZin9_2G30920 and ATZin9_3G30300 and ATZin9_3G46220 and ATZin9_4G14790) or (ATZin9_CG10040 and ATZin9_CG10200 and ATZin9_CG10330 and ATZin9_CG10790 and AtCg00070 and AtCg00080 and AtCg00220 and AtCg00270 and AtCg00300 and AtCg00550 and AtCg00560 and AtCg00570 and AtCg00580 and AtCg00690 and AtCg00700 and ATZin9_1G15510 and ATZin9_1G42340 and ATZin9_1G59980 and ATZin9_1G70640 and ATZin9_2G15290 and ATZin9_2G30920 and ATZin9_3G30300 and ATZin9_3G46220 and ATZin9_4G14790) or (ATZin9_CG10040 and ATZin9_CG10200 and ATZin9_CG10320 and ATZin9_CG10800 and AtCg00070 and AtCg00080 and AtCg00220 and AtCg00270 and AtCg00300 and AtCg00550 and AtCg00560 and AtCg00570 and AtCg00580 and AtCg00690 and AtCg00700 and ATZin9_1G15510 and ATZin9_1G42340 and ATZin9_1G59980 and ATZin9_1G70640 and ATZin9_2G15290 and ATZin9_2G30920 and ATZin9_3G30300 and ATZin9_3G46220 and ATZin9_4G14790) or (ATZin9_CG10040 and ATZin9_CG10330 and ATZin9_CG10440 and ATZin9_CG10540 and AtCg00070 and AtCg00080 and AtCg00220 and AtCg00270 and AtCg00300 and AtCg00550 and AtCg00560 and AtCg00570 and AtCg00580 and AtCg00690 and AtCg00700 and ATZin9_1G15510 and ATZin9_1G42340 and ATZin9_1G59980 and ATZin9_1G70640 and ATZin9_2G15290 and ATZin9_2G30920 and ATZin9_3G30300 and ATZin9_3G46220 and ATZin9_4G14790) or (ATZin9_CG10040 and ATZin9_CG10320 and ATZin9_CG10440 and ATZin9_CG10550 and AtCg00070 and AtCg00080 and AtCg00220 and AtCg00270 and AtCg00300 and AtCg00550 and AtCg00560 and AtCg00570 and AtCg00580 and AtCg00690 and AtCg00700 and ATZin9_1G15510 and ATZin9_1G42340 and ATZin9_1G59980 and ATZin9_1G70640 and ATZin9_2G15290 and ATZin9_2G30920 and ATZin9_3G30300 and ATZin9_3G46220 and ATZin9_4G14790) or (ATZin9_CG10040 and ATZin9_CG10200 and ATZin9_CG10540 and ATZin9_CG10550 and AtCg00070 and AtCg00080 and AtCg00220 and AtCg00270 and AtCg00300 and AtCg00550 and AtCg00560 and AtCg00570 and AtCg00580 and AtCg00690 and AtCg00700 and ATZin9_1G15510 and ATZin9_1G42340 and ATZin9_1G59980 and ATZin9_1G70640 and ATZin9_2G15290 and ATZin9_2G30920 and ATZin9_3G30300 and ATZin9_3G46220 and ATZin9_4G14790) or (ATZin9_CG10140 and ATZin9_CG10320 and ATZin9_CG10330 and ATZin9_CG10440 and AtCg00070 and AtCg00080 and AtCg00220 and AtCg00270 and AtCg00300 and AtCg00550 and AtCg00560 and AtCg00570 and AtCg00580 and AtCg00690 and AtCg00700 and ATZin9_1G15510 and ATZin9_1G42340 and ATZin9_1G59980 and ATZin9_1G70640 and ATZin9_2G15290 and ATZin9_2G30920 and ATZin9_3G30300 and ATZin9_3G46220 and ATZin9_4G14790) or (ATZin9_CG10140 and ATZin9_CG10200 and ATZin9_CG10330 and ATZin9_CG10540 and AtCg00070 and AtCg00080 and AtCg00220 and AtCg00270 and AtCg00300 and AtCg00550 and AtCg00560 and AtCg00570 and AtCg00580 and AtCg00690 and AtCg00700 and ATZin9_1G15510 and ATZin9_1G42340 and ATZin9_1G59980 and ATZin9_1G70640 and ATZin9_2G15290 and ATZin9_2G30920 and ATZin9_3G30300 and ATZin9_3G46220 and ATZin9_4G14790) or (ATZin9_CG10140 and ATZin9_CG10200 and ATZin9_CG10320 and ATZin9_CG10550 and AtCg00070 and AtCg00080 and AtCg00220 and AtCg00270 and AtCg00300 and AtCg00550 and AtCg00560 and AtCg00570 and AtCg00580 and AtCg00690 and AtCg00700 and ATZin9_1G15510 and ATZin9_1G42340 and ATZin9_1G59980 and ATZin9_1G70640 and ATZin9_2G15290 and ATZin9_2G30920 and ATZin9_3G30300 and ATZin9_3G46220 and ATZin9_4G14790) or (ATZin9_CG10040 and ATZin9_CG10320 and ATZin9_CG10330 and ATZin9_CG10440 and AtCg00070 and AtCg00080 and AtCg00220 and AtCg00270 and AtCg00300 and AtCg00550 and AtCg00560 and AtCg00570 and AtCg00580 and AtCg00690 and AtCg00700 and ATZin9_1G15510 and ATZin9_1G42340 and ATZin9_1G59980 and ATZin9_1G70640 and ATZin9_2G15290 and ATZin9_2G30920 and ATZin9_3G30300 and ATZin9_3G46220 and ATZin9_4G14790) or (ATZin9_CG10040 and ATZin9_CG10200 and ATZin9_CG10330 and ATZin9_CG10540 and AtCg00070 and AtCg00080 and AtCg00220 and AtCg00270 and AtCg00300 and AtCg00550 and AtCg00560 and AtCg00570 and AtCg00580 and AtCg00690 and AtCg00700 and ATZin9_1G15510 and ATZin9_1G42340 and ATZin9_1G59980 and ATZin9_1G70640 and ATZin9_2G15290 and ATZin9_2G30920 and ATZin9_3G30300 and ATZin9_3G46220 and ATZin9_4G14790) or (ATZin9_CG10040 and ATZin9_CG10200 and ATZin9_CG10320 and ATZin9_CG10550 and AtCg00070 and AtCg00080 and AtCg00220 and AtCg00270 and AtCg00300 and AtCg00550 and AtCg00560 and AtCg00570 and AtCg00580 and AtCg00690 and AtCg00700 and ATZin9_1G15510 and ATZin9_1G42340 and ATZin9_1G59980 and ATZin9_1G70640 and ATZin9_2G15290 and ATZin9_2G30920 and ATZin9_3G30300 and ATZin9_3G46220 and ATZin9_4G14790) or (ATZin9_CG10140 and ATZin9_CG10200 and ATZin9_CG10320 and ATZin9_CG10330 and AtCg00070 and AtCg00080 and AtCg00220 and AtCg00270 and AtCg00300 and AtCg00550 and AtCg00560 and AtCg00570 and AtCg00580 and AtCg00690 and AtCg00700 and ATZin9_1G15510 and ATZin9_1G42340 and ATZin9_1G59980 and ATZin9_1G70640 and ATZin9_2G15290 and ATZin9_2G30920 and ATZin9_3G30300 and ATZin9_3G46220 and ATZin9_4G14790) or (ATZin9_CG10040 and ATZin9_CG10200 and ATZin9_CG10320 and ATZin9_CG10330 and AtCg00070 and AtCg00080 and AtCg00220 and AtCg00270 and AtCg00300 and AtCg00550 and AtCg00560 and AtCg00570 and AtCg00580 and AtCg00690 and AtCg00700 and ATZin9_1G15510 and ATZin9_1G42340 and ATZin9_1G59980 and ATZin9_1G70640 and ATZin9_2G15290 and ATZin9_2G30920 and ATZin9_3G30300 and ATZin9_3G46220 and ATZin9_4G14790) or (ATZin9_CG10440 and ATZin9_CG10930 and ATZin9_CG10940 and ATZin9_CG11200 and AtCg00070 and AtCg00080 and AtCg00220 and AtCg00270 and AtCg00300 and AtCg00550 and AtCg00560 and AtCg00570 and AtCg00580 and AtCg00690 and AtCg00700 and ATZin9_1G15510 and ATZin9_1G42340 and ATZin9_1G59980 and ATZin9_1G70640 and ATZin9_2G15290 and ATZin9_2G30920 and ATZin9_3G30300 and ATZin9_4G28790 and ATZin9_5G64690)
   KEGG R09503; MetaNetX MNXR112923

4. Plastoquinol:oxidized-plastocyanin oxidoreductase, EC 7.1.1.6
   2 H+, proton [chloroplast] + 2 Oxidized plastocyanin [chloroplast] + Plastoquinol-9 [chloroplast] -> 2 Reduced plastocyanin [chloroplast] + Plastoquinone-9 [chloroplast] + 4 H+, proton [thylakoidLumen]
   Genes: ATZin9_4G14180
   KEGG R08409

5. photosystem I, EC 1.97.1.12
   Oxidized ferredoxin + Photon + Reduced plastocyanin -> Reduced ferredoxin + Oxidized plastocyanin  (chloroplast)
   Genes: (ATZin9_CG10220 and AtCg00510 and AtCg00630 and AtCg01060 and ATZin9_1G12020 and ATZin9_1G17210 and ATZin9_1G36990 and ATZin9_1G37890 and ATZin9_1G47310 and ATZin9_1G49840 and ATZin9_2G21340 and ATZin9_2G46810 and ATZin9_4G20440 and ATZin9_5G62090) or (ATZin9_CG10460 and AtCg00510 and AtCg00630 and AtCg01060 and ATZin9_1G12020 and ATZin9_1G17210 and ATZin9_1G36990 and ATZin9_1G37890 and ATZin9_1G47310 and ATZin9_1G49840 and ATZin9_2G21340 and ATZin9_2G46810 and ATZin9_4G20440 and ATZin9_5G62090) or (ATZin9_CG10570 and AtCg00510 and AtCg00630 and AtCg01060 and ATZin9_1G12020 and ATZin9_1G17210 and ATZin9_1G36990 and ATZin9_1G37890 and ATZin9_1G47310 and ATZin9_1G49840 and ATZin9_2G21340 and ATZin9_2G46810 and ATZin9_4G20440 and ATZin9_5G62090) or (ATZin9_CG10220 and AtCg00510 and AtCg00630 and AtCg01060 and ATZin9_1G12020 and ATZin9_1G17210 and ATZin9_1G36990 and ATZin9_1G37890 and ATZin9_1G49840 and ATZin9_2G21340 and ATZin9_2G46810 and ATZin9_3G25330 and ATZin9_4G20440 and ATZin9_5G62090) or (ATZin9_CG10460 and AtCg00510 and AtCg00630 and AtCg01060 and ATZin9_1G12020 and ATZin9_1G17210 and ATZin9_1G36990 and ATZin9_1G37890 and ATZin9_1G49840 and ATZin9_2G21340 and ATZin9_2G46810 and ATZin9_3G25330 and ATZin9_4G20440 and ATZin9_5G62090) or (ATZin9_CG10570 and AtCg00510 and AtCg00630 and AtCg01060 and ATZin9_1G12020 and ATZin9_1G17210 and ATZin9_1G36990 and ATZin9_1G37890 and ATZin9_1G49840 and ATZin9_2G21340 and ATZin9_2G46810 and ATZin9_3G25330 and ATZin9_4G20440 and ATZin9_5G62090) or (ATZin9_CG10220 and AtCg00510 and AtCg00630 and AtCg01060 and ATZin9_1G12020 and ATZin9_1G17210 and ATZin9_1G36990 and ATZin9_1G37890 and ATZin9_1G47310 and ATZin9_1G49840 and ATZin9_2G46810 and ATZin9_4G20440 and ATZin9_4G36360 and ATZin9_5G62090) or (ATZin9_CG10460 and AtCg00510 and AtCg00630 and AtCg01060 and ATZin9_1G12020 and ATZin9_1G17210 and ATZin9_1G36990 and ATZin9_1G37890 and ATZin9_1G47310 and ATZin9_1G49840 and ATZin9_2G46810 and ATZin9_4G20440 and ATZin9_4G36360 and ATZin9_5G62090) or (ATZin9_CG10570 and AtCg00510 and AtCg00630 and AtCg01060 and ATZin9_1G12020 and ATZin9_1G17210 and ATZin9_1G36990 and ATZin9_1G37890 and ATZin9_1G47310 and ATZin9_1G49840 and ATZin9_2G46810 and ATZin9_4G20440 and ATZin9_4G36360 and ATZin9_5G62090) or (ATZin9_CG10220 and AtCg00510 and AtCg00630 and AtCg01060 and ATZin9_1G17210 and ATZin9_1G36990 and ATZin9_1G37890 and ATZin9_1G47310 and ATZin9_1G49840 and ATZin9_2G21340 and ATZin9_2G46810 and ATZin9_4G13660 and ATZin9_4G20440 and ATZin9_5G62090) or (ATZin9_CG10460 and AtCg00510 and AtCg00630 and AtCg01060 and ATZin9_1G17210 and ATZin9_1G36990 and ATZin9_1G37890 and ATZin9_1G47310 and ATZin9_1G49840 and ATZin9_2G21340 and ATZin9_2G46810 and ATZin9_4G13660 and ATZin9_4G20440 and ATZin9_5G62090) or (ATZin9_CG10570 and AtCg00510 and AtCg00630 and AtCg01060 and ATZin9_1G17210 and ATZin9_1G36990 and ATZin9_1G37890 and ATZin9_1G47310 and ATZin9_1G49840 and ATZin9_2G21340 and ATZin9_2G46810 and ATZin9_4G13660 and ATZin9_4G20440 and ATZin9_5G62090) or (ATZin9_CG10220 and AtCg00510 and AtCg00630 and AtCg01060 and ATZin9_1G12020 and ATZin9_1G17210 and ATZin9_1G36990 and ATZin9_1G37890 and ATZin9_1G49840 and ATZin9_2G46810 and ATZin9_3G25330 and ATZin9_4G20440 and ATZin9_4G36360 and ATZin9_5G62090) or (ATZin9_CG10460 and AtCg00510 and AtCg00630 and AtCg01060 and ATZin9_1G12020 and ATZin9_1G17210 and ATZin9_1G36990 and ATZin9_1G37890 and ATZin9_1G49840 and ATZin9_2G46810 and ATZin9_3G25330 and ATZin9_4G20440 and ATZin9_4G36360 and ATZin9_5G62090) or (ATZin9_CG10570 and AtCg00510 and AtCg00630 and AtCg01060 and ATZin9_1G12020 and ATZin9_1G17210 and ATZin9_1G36990 and ATZin9_1G37890 and ATZin9_1G49840 and ATZin9_2G46810 and ATZin9_3G25330 and ATZin9_4G20440 and ATZin9_4G36360 and ATZin9_5G62090) or (ATZin9_CG10220 and AtCg00510 and AtCg00630 and AtCg01060 and ATZin9_1G17210 and ATZin9_1G36990 and ATZin9_1G37890 and ATZin9_1G49840 and ATZin9_2G21340 and ATZin9_2G46810 and ATZin9_3G25330 and ATZin9_4G13660 and ATZin9_4G20440 and ATZin9_5G62090) or (ATZin9_CG10460 and AtCg00510 and AtCg00630 and AtCg01060 and ATZin9_1G17210 and ATZin9_1G36990 and ATZin9_1G37890 and ATZin9_1G49840 and ATZin9_2G21340 and ATZin9_2G46810 and ATZin9_3G25330 and ATZin9_4G13660 and ATZin9_4G20440 and ATZin9_5G62090) or (ATZin9_CG10570 and AtCg00510 and AtCg00630 and AtCg01060 and ATZin9_1G17210 and ATZin9_1G36990 and ATZin9_1G37890 and ATZin9_1G49840 and ATZin9_2G21340 and ATZin9_2G46810 and ATZin9_3G25330 and ATZin9_4G13660 and ATZin9_4G20440 and ATZin9_5G62090) or (ATZin9_CG10220 and AtCg00510 and AtCg00630 and AtCg01060 and ATZin9_1G17210 and ATZin9_1G36990 and ATZin9_1G37890 and ATZin9_1G47310 and ATZin9_1G49840 and ATZin9_2G46810 and ATZin9_4G13660 and ATZin9_4G20440 and ATZin9_4G36360 and ATZin9_5G62090) or (ATZin9_CG10460 and AtCg00510 and AtCg00630 and AtCg01060 and ATZin9_1G17210 and ATZin9_1G36990 and ATZin9_1G37890 and ATZin9_1G47310 and ATZin9_1G49840 and ATZin9_2G46810 and ATZin9_4G13660 and ATZin9_4G20440 and ATZin9_4G36360 and ATZin9_5G62090) or (ATZin9_CG10570 and AtCg00510 and AtCg00630 and AtCg01060 and ATZin9_1G17210 and ATZin9_1G36990 and ATZin9_1G37890 and ATZin9_1G47310 and ATZin9_1G49840 and ATZin9_2G46810 and ATZin9_4G13660 and ATZin9_4G20440 and ATZin9_4G36360 and ATZin9_5G62090) or (ATZin9_CG10220 and AtCg00510 and AtCg00630 and AtCg01060 and ATZin9_1G17210 and ATZin9_1G36990 and ATZin9_1G37890 and ATZin9_1G49840 and ATZin9_2G46810 and ATZin9_3G25330 and ATZin9_4G13660 and ATZin9_4G20440 and ATZin9_4G36360 and ATZin9_5G62090) or (ATZin9_CG10460 and AtCg00510 and AtCg00630 and AtCg01060 and ATZin9_1G17210 and ATZin9_1G36990 and ATZin9_1G37890 and ATZin9_1G49840 and ATZin9_2G46810 and ATZin9_3G25330 and ATZin9_4G13660 and ATZin9_4G20440 and ATZin9_4G36360 and ATZin9_5G62090) or (ATZin9_CG10570 and AtCg00510 and AtCg00630 and AtCg01060 and ATZin9_1G17210 and ATZin9_1G36990 and ATZin9_1G37890 and ATZin9_1G49840 and ATZin9_2G46810 and ATZin9_3G25330 and ATZin9_4G13660 and ATZin9_4G20440 and ATZin9_4G36360 and ATZin9_5G62090)
   KEGG R09542; MetaNetX MNXR112961

6. Ferredoxin:NADP+ oxidoreductase, EC 1.18.1.2
   NADP+ + H+, proton + 2 Reduced ferredoxin <-> NADPH + 2 Oxidized ferredoxin  (chloroplast)
   Genes: ATZin9_1G28430 and ATZin9_5G64330
   KEGG R01195; MetaNetX MNXR99609

7. ferredoxin---quinone oxidoreductase (H+-translocating); NDH-1L complex; 7.1.1.10, EC 7.1.1.-
   6 H+, proton [chloroplast] + 2 Reduced ferredoxin [chloroplast] + Plastoquinone-9 [chloroplast] -> 2 Oxidized ferredoxin [chloroplast] + Plastoquinol-9 [chloroplast] + 4 H+, proton [thylakoidLumen]
   Genes: ATZin9_CG10240 or ATZin9_CG10250 or ATZin9_CG10590 or ATZin9_CG10650 or ATZin9_CG10720 or ATZin9_CG11080 or ATZin9_CG11090 or ATZin9_CG11430 or ATZin9_CG11440 or ATZin9_CG11480 or ATZin9_CG11530 or ATZin9_1G22930 or ATZin9_1G24730 or ATZin9_1G27270 or ATZin9_1G62870 or ATZin9_1G66700 or ATZin9_2G39520 or ATZin9_3G10540 or ATZin9_3G25450 or ATZin9_4G45220 or ATZin9_4G46980 or ATZin9_5G20960 or ATZin9_5G42600 or ATZin9_5G56570
   Note: 10.7554/eLife.49305